One subsystem of Lactobacillus jensenii IM59 (Tjmoutinho/Lactobacillus), a genome-scale metabolic model of Lactobacillus jensenii IM59: 3 reactions and 4 genes.
The model file names no subsystems; reactions are grouped by the subsystem or pathway that their identifiers have in BiGG, VMH, KEGG or MetaCyc, so a group may be only a fragment of its pathway.

- NAD + 4-Hydroxy-5-phenyltetrahydro-1,3-oxazin-2-one ⇌ NADH + H+ + 5-Phenyl-1,3-oxazinane-2,4-dione in the cytosol. 4-hydroxy-5-phenyltetrahydro-1,3-oxazin-2-one:NAD+ oxidoreductase (EC 1.1.1.1), encoded by 1434655_._3_._peg_._180 or 1434655_._3_._peg_._570 or 1434655_._3_._peg_._571 or 1434655_._3_._peg_._572.
- NADH + H+ + Aldophosphamide ⇌ NAD + Alcophosphamide in the cytosol. alcophosphamide:NAD+ oxidoreductase (EC 1.1.1.1), encoded by 1434655_._3_._peg_._180 or 1434655_._3_._peg_._570 or 1434655_._3_._peg_._571 or 1434655_._3_._peg_._572.
- NAD + 2-Phenyl-1,3-propanediol monocarbamate ⇌ NADH + H+ + 3-Carbamoyl-2-phenylpropionaldehyde in the cytosol. 2-phenyl-1,3-propanediol monocarbamate:NAD+ oxidoreductase (EC 1.1.1.1), encoded by 1434655_._3_._peg_._180 or 1434655_._3_._peg_._570 or 1434655_._3_._peg_._571 or 1434655_._3_._peg_._572.

Genes: 1434655_._3_._peg_._180, 1434655_._3_._peg_._570, 1434655_._3_._peg_._571, 1434655_._3_._peg_._572

Subsystem: Drug metabolism - cytochrome P450